One subsystem of Path2Models BMID000000142378, a genome-scale metabolic model of Sulfurospirillum barnesii (strain ATCC 700032 / DSM 10660 / SES-3): 5 reactions and 9 genes.
The model assigns no subsystems; reactions are grouped by the KEGG pathway of their KEGG reaction, so a group may be only a fragment of its pathway. Arrows are two-way because the pipeline did not curate directions.

1. UDP-N-acetylmuramoyl-L-alanine:D-glutamate ligase(ADP-forming), EC 6.3.2.9
   H(+) + ADP + phosphate + UDP-N-acetylmuramoyl-L-alanyl-D-glutamate(4-) ⇌ UDP-N-acetylmuramoyl-L-alaninate(3-) + ATP + D-glutamate  (intracellular)
   Genes: Sulba_1934
   KEGG R02783

2. UDP-N-acetylmuramate:L-alanine ligase (ADP-forming), EC 6.3.2.8
   H(+) + UDP-N-acetylmuramoyl-L-alaninate(3-) + ADP + phosphate ⇌ ATP + L-alanine zwitterion + UDP-N-acetyl-alpha-D-muramate  (intracellular)
   Genes: Sulba_0547
   KEGG R03193

3. L-Glutamine amidohydrolase, EC 1.4.1.13, 1.4.7.1, 3.5.1.2, 3.5.1.38, 4.3.3.6, 6.3.5.4, 6.3.5.5
   H2O + L-glutamine zwitterion ⇌ NH4(+) + L-glutamate  (intracellular)
   Genes: Sulba_1728
   KEGG R00256

4. L-Glutamate:NADP+ oxidoreductase (deaminating), EC 1.4.1.13, 1.4.1.2, 1.4.1.3, 1.4.1.4
   H2O + NADP(+) + L-glutamate ⇌ H(+) + NH4(+) + 2-oxoglutarate + NADPH  (intracellular)
   Genes: Sulba_2425 or Sulba_0585 or Sulba_0586 or Sulba_1055 or Sulba_1312 or Sulba_1313
   KEGG R00248

5. L-glutamate:NAD+ oxidoreductase (deaminating), EC 1.4.1.2, 1.4.1.3, 1.4.1.4
   H2O + NAD(+) + L-glutamate ⇌ H(+) + NADH(2-) + NH4(+) + 2-oxoglutarate  (intracellular)
   Genes: Sulba_2425 or Sulba_0585 or Sulba_0586 or Sulba_1055 or Sulba_1312 or Sulba_1313
   KEGG R00243

Genes: Sulba_2425, Sulba_0585, Sulba_0586, Sulba_1055, Sulba_1312, Sulba_1313, Sulba_0547, Sulba_1934, Sulba_1728

Subsystem: D-Glutamine and D-glutamate metabolism